Reactions with no subsystem in Enterococcus faecalis (part 1 of 3)
Subsystem of KB1 (AGStecher/OMM12-Resource), a genome-scale metabolic model of Enterococcus faecalis. It holds 379 reactions and 114 genes.

reaction | equation | compartment | EC | gene rule | PMID
rxn02005_c0: trehalose transport via PEP:Pyr PTS | Phosphoenolpyruvate [cytosol] + TRHL [extracellular space] → Pyruvate [cytosol] + Trehalose 6-phosphate [cytosol] | several | - | QQR10851_1 or QQR12596_1 | -
rxn08158_c0: L-ascorbate transport via PEP:Pyr PTS (periplasm) | Phosphoenolpyruvate [cytosol] + L-Ascorbate [extracellular space] ⇌ Pyruvate [cytosol] + L-Ascorbate 6-phosphate [cytosol] | several | - | QQR11864_1 or QQR13083_1 | -
rxn03924_c0: taurine:pyruvate aminotransferase | Pyruvate + Taurine ⇌ L-Alanine + Sulfoacetaldehyde | cytosol | 2.6.1.77 | - | -
rxn05215_c0: Alanine-Sodium symporter | Na+ [extracellular space] + L-Alanine [extracellular space] ⇌ L-Alanine [cytosol] + Na+ [cytosol] | several | - | QQR11170_1 | -
rxn05496_c0: L-alanine transport in via proton symport | H+ [extracellular space] + L-Alanine [extracellular space] ⇌ H+ [cytosol] + L-Alanine [cytosol] | several | - | QQR11170_1 | -
bio1: Bacterial Gram-positive biomass reaction | 36.5027 H2O + 0.0051655 TPP + 0.00729445 Fe2+ + 0.00729445 fe3 + 41.3099 ATP + 0.0051655 NAD + 0.302882 L-Glutamate + 0.302882 L-Glutamine + 0.0051655 GSH + 0.0051655 NADP + 0.0051655 CoA + 0.0434227 UTP + 0.0051655 FAD + 0.0051655 Pyridoxal phosphate + 0.131708 L-Methionine + 0.0051655 S-Adenosyl-L-methionine + 0.25153 L-Serine + 0.310489 L-Alanine + 0.065235 GTP + 0.172124 L-Aspartate + 0.475006 Glycine + 0.37563 L-Lysine + 0.00729445 Sulfate + 0.0051655 Riboflavin + 0.224427 L-Arginine + 0.0401912 CTP + 0.063239 L-Tryptophan + 0.204457 L-Phenylalanine + 0.128855 L-Tyrosine + 0.0660919 L-Cysteine + 0.0051655 Tetrahydrofolate + 0.0051655 10-Formyltetrahydrofolate + 0.403208 L-Leucine + 0.0142772 dATP + 0.0051655 Putrescine + 0.357086 L-Valine + 0.216819 L-Threonine + 0.0277901 dGTP + 0.0142772 TTP + 0.313818 L-Isoleucine + 0.0277901 dCTP + 0.00189232 Bactoprenyl diphosphate + 0.0051655 Heme + 0.00729445 Mn2+ + 0.00729445 Zn2+ + 0.0950963 L-Histidine + 0.186864 L-Proline + 0.00729445 Co2+ + 0.0051655 Spermidine + 0.0051655 ACP + 0.172124 L-Asparagine + 0.00729445 Ca2+ + 0.00729445 Cu2+ + 0.00729445 K+ + 0.00729445 Cl- + 0.00729445 Mg + 0.00189232 glycerol teichoic acid (n=45), linked, unsubstituted + 0.00189232 glycerol teichoic acid (n=45), linked, glucose substituted + 0.00189232 glycerol teichoic acid (n=45), linked, D-ala substituted + 0.00189232 Stearoyllipoteichoic acid (n=24), linked, unsubstituted + 0.00189232 Isoheptadecanoyllipoteichoic acid (n=24), linked, unsubstituted + 0.00189232 Anteisoheptadecanoyllipoteichoic acid (n=24), linked, unsubstituted + 0.0051655 5-Methyltetrahydrofolate + 0.0051655 Calomide + 0.0051655 Siroheme + 0.00868943 Phosphatidylglycerol dioctadecanoyl + 0.00868943 Stearoylcardiolipin (B. subtilis) + 0.00868943 Diisoheptadecanoylphosphatidylglycerol + 0.00868943 Isoheptadecanoylcardiolipin (B. subtilis) + 0.00868943 Dianteisoheptadecanoylphosphatidylglycerol + 0.00868943 Anteisoheptadecanoylcardiolipin (B. subtilis) + 0.00868943 phosphatidylethanolamine dioctadecanoyl + 0.00868943 Dianteisoheptadecanoylphosphatidylethanolamine + 0.00868943 Diisoheptadecanoylphosphatidylethanolamine + 0.00189232 tcam + 0.00189232 Peptidoglycan polymer (n subunits) + 0.00189232 Stearoyllipoteichoic acid (n=24), linked, glucose substituted + 0.00189232 Isoheptadecanoyllipoteichoic acid (n=24), linked, glucose substituted + 0.00189232 Anteisoheptadecanoyllipoteichoic acid (n=24), linked, glucose substituted + 0.00189232 Stearoyllipoteichoic acid (n=24), linked, N-acetyl-D-glucosamine + 0.00189232 Isoheptadecanoyllipoteichoic acid (n=24), linked, N-acetyl-D-glucosamine + 0.00189232 Anteisoheptadecanoyllipoteichoic acid (n=24), linked, N-acetyl-D-glucosamine + 0.00189232 Stearoyllipoteichoic acid (n=24), linked, D-alanine substituted + 0.00189232 Isoheptadecanoyllipoteichoic acid (n=24), linked, D-alanine substituted + 0.00189232 Anteisoheptadecanoyllipoteichoic acid (n=24), linked, D-alanine substituted → 0.285899 PPi + 41.2497 Phosphate + 41.257 H+ + 41.257 ADP + 0.0051655 apo-ACP + 0.00756929 Peptidoglycan polymer (n-1 subunits) + 0.0051655 Dimethylbenzimidazole + 0.0051655 Cobinamide + Biomass | cytosol | - | - | -
rxn02897_c0: Nicotinate-nucleotide:dimethylbenzimidazole phospho-D-ribosyltransferase | Nicotinate ribonucleotide + Dimethylbenzimidazole ⇌ H+ + Niacin + alpha-Ribazole 5'-phosphate | cytosol | 2.4.2.21 | - | -
rxn12806_c0: Nicotinic acid transport via proton symport (periplasm) | H+ [extracellular space] + Niacin [extracellular space] ⇌ H+ [cytosol] + Niacin [cytosol] | several | - | - | -
rxn03150_c0: alpha-ribazole 5-phosphate phosphatase | H2O + alpha-Ribazole 5'-phosphate → Phosphate + alpha-Ribazole | cytosol | 3.1.3.73 | - | -
rxn03538_c0: Adenosylcobalamin 5'-phosphate synthase | alpha-Ribazole + Adenosylcobinamide-GDP ⇌ H+ + GMP + Calomide | cytosol | 2.7.8.26 | - | -
rxn05029_c0: ATP:cobinamide Cobeta-adenosyltransferase | ATP + Cobinamide ⇌ Triphosphate + Adenosyl cobinamide | cytosol | 2.5.1.17 | - | -
rxn03536_c0: Adenosyl cobinamide kinase | ATP + Adenosyl cobinamide → H+ + ADP + Adenosyl cobinamide phosphate | cytosol | 2.7.1.156 | - | -
rxn03537_c0: Adenosyl cobinamide phosphate guanyltransferase | GTP + Adenosyl cobinamide phosphate ⇌ PPi + Adenosylcobinamide-GDP | cytosol | 2.7.7.62 | - | -
rxn10199_c0: Peptidoglycan subunit synthesis | Undecaprenyl-diphospho-N-acetylmuramoyl--N-acetylglucosamine-L-ala-D-glu-meso-2-6-diaminopimeloyl-D-ala-D-ala + Peptidoglycan polymer (n-1 subunits) ⇌ Bactoprenyl diphosphate + Peptidoglycan polymer (n subunits) | cytosol | - | - | -
rxn05469_c0: pyruvate reversible transport via proton symport | H+ [extracellular space] + Pyruvate [extracellular space] ⇌ H+ [cytosol] + Pyruvate [cytosol] | several | - | - | -
rxn05146_c0: ATP phosphohydrolase (polar-amino-acid-importing) | H2O [cytosol] + ATP [cytosol] + L-Glutamate [extracellular space] → Phosphate [cytosol] + H+ [cytosol] + ADP [cytosol] + L-Glutamate [cytosol] | several | 3.6.3.21 | QQR11504_1 or QQR11505_1 or QQR11857_1 | -
rxn05297_c0: GLUt2 | L-Glutamate [extracellular space] + H+ [extracellular space] ⇌ H+ [cytosol] + L-Glutamate [cytosol] | several | - | QQR12653_1 or QQR13134_1 | -
rxn05298_c0: Na+/glutamate symport | L-Glutamate [extracellular space] + Na+ [extracellular space] ⇌ L-Glutamate [cytosol] + Na+ [cytosol] | several | - | QQR12653_1 or QQR13134_1 | -
rxn00657_c0: beta-alanine:2-oxoglutarate aminotransferase | 2-Oxoglutarate + beta-Alanine ⇌ L-Glutamate + 3-Oxopropanoate | cytosol | 2.6.1.120 | - | -
rxn02926_c0: L-3-Amino-isobutanoate:2-oxoglutarate aminotransferase | 2-Oxoglutarate + L-3-Amino-isobutyrate ⇌ L-Glutamate + 3-Oxo-2-methylpropanoate | cytosol | 2.6.1.22 | - | -
rxn05147_c0: D-Glucose-ABC transport | H2O [cytosol] + ATP [cytosol] + D-Glucose [extracellular space] → Phosphate [cytosol] + H+ [cytosol] + D-Glucose [cytosol] + ADP [cytosol] | several | 7.5.2.- | QQR11017_1 or QQR11651_1 or QQR12048_1 | -
rxn08126_c0: Amylomaltase (maltotriose) | Maltose + Amylotriose ⇌ D-Glucose + Maltotetraose | cytosol | 2.4.1.25, 2.4.1.3 | - | -
rxn08127_c0: Amylomaltase (maltotetraose) | Maltose + Maltotetraose ⇌ D-Glucose + Maltopentaose | cytosol | 2.4.1.25, 2.4.1.3 | - | -
rxn08128_c0: Amylomaltase (maltopentaose) | Maltose + Maltopentaose ⇌ D-Glucose + Maltohexaose | cytosol | 2.4.1.25, 2.4.1.3 | - | -
rxn08129_c0: Amylomaltase (maltohexaose) | Maltose + Maltohexaose ⇌ D-Glucose + Maltoheptaose | cytosol | 2.4.1.25, 2.4.1.3 | - | -
rxn05152_c0: ATP phosphohydrolase (polar-amino-acid-importing) | H2O [cytosol] + ATP [cytosol] + L-Aspartate [extracellular space] → Phosphate [cytosol] + H+ [cytosol] + ADP [cytosol] + L-Aspartate [cytosol] | several | 3.6.3.21 | QQR11504_1 or QQR11857_1 | -
rxn05217_c0: Aspartate-H+ symport | L-Aspartate [extracellular space] + H+ [extracellular space] ⇌ H+ [cytosol] + L-Aspartate [cytosol] | several | - | QQR11634_1 or QQR12653_1 or QQR13118_1 or QQR13134_1 | -
rxn05153_c0: sulfate-transporting ATPase | H2O [cytosol] + ATP [cytosol] + Sulfate [extracellular space] → Phosphate [cytosol] + H+ [cytosol] + ADP [cytosol] + Sulfate [cytosol] | several | 3.6.3.25 | - | -
rxn05651_c0: sulfate transport in via proton symport | Sulfate [extracellular space] + 2 H+ [extracellular space] ⇌ 2 H+ [cytosol] + Sulfate [cytosol] | several | 2.A.53.-.- | QQR11334_1 or QQR11634_1 | -
rxn12811_c0: sulfate transport via sodium symport | Sulfate [extracellular space] + 2 Na+ [extracellular space] ⇌ Sulfate [cytosol] + 2 Na+ [cytosol] | several | - | QQR11334_1 or QQR11634_1 | -
rxn05155_c0: ATP phosphohydrolase (polar-amino-acid-importing) | H2O [cytosol] + ATP [cytosol] + L-Glutamine [extracellular space] → Phosphate [cytosol] + H+ [cytosol] + ADP [cytosol] + L-Glutamine [cytosol] | several | 3.6.3.21, 7.4.2.1 | QQR11075_1 or QQR11504_1 or QQR11505_1 or QQR11607_1 or QQR11857_1 | -
rxn09678_c0: L-glutamine reversible transport via proton symport | L-Glutamine [extracellular space] + H+ [extracellular space] ⇌ H+ [cytosol] + L-Glutamine [cytosol] | several | - | - | -
rxn05159_c0: choline transport via ABC system | H2O [cytosol] + ATP [cytosol] + Choline [extracellular space] → Phosphate [cytosol] + H+ [cytosol] + ADP [cytosol] + Choline [cytosol] | several | - | QQR11585_1 or QQR11651_1 or QQR12870_1 or QQR12871_1 | -
rxn12191_c0: rxn12191 | NADP + Choline ⇌ H+ + NADPH + Betaine aldehyde | cytosol | 1.1.1.-, 1.1.1.1 | - | -
rxn05162_c0: D-galactose transport via ABC system | H2O [cytosol] + ATP [cytosol] + Galactose [extracellular space] → Phosphate [cytosol] + H+ [cytosol] + ADP [cytosol] + Galactose [cytosol] | several | - | QQR11017_1 or QQR11651_1 | -
rxn05566_c0: D-galactose transport in via proton symport | Galactose [extracellular space] + H+ [extracellular space] ⇌ H+ [cytosol] + Galactose [cytosol] | several | - | QQR12622_1 | -
rxn05165_c0: nonpolar-amino-acid-transporting ATPase | H2O [cytosol] + ATP [cytosol] + L-Proline [extracellular space] → Phosphate [cytosol] + H+ [cytosol] + ADP [cytosol] + L-Proline [cytosol] | several | 3.6.3.22 | QQR11426_1 or QQR11505_1 or QQR11585_1 or QQR11607_1 or QQR12870_1 or QQR12871_1 | -
rxn05221_c0: Na+/Proline-L symporter | L-Proline [extracellular space] + Na+ [extracellular space] ⇌ L-Proline [cytosol] + Na+ [cytosol] | several | - | - | -
rxn05638_c0: L-proline transport in via proton symport | L-Proline [extracellular space] + H+ [extracellular space] ⇌ H+ [cytosol] + L-Proline [cytosol] | several | - | - | -
rxn12451_c0: transport of l-proline [extraorganism-cytosol](secondary symport) | H+ [extracellular space] + L-Proline [periplasm] ⇌ H+ [cytosol] + L-Proline [cytosol] | several | - | - | -
rxn13741_c0: proline oxidase | L-Proline + Ubiquinone-8 → H+ + 1-Pyrroline-5-carboxylate + Ubiquinol-8 | cytosol | 1.5.1.2 | - | -
rxn00931_c0: L-Proline:NADP+ 5-oxidoreductase | 2 H+ + NADPH + 1-Pyrroline-5-carboxylate → NADP + L-Proline | cytosol | 1.5.1.2 | - | -
rxn05167_c0: D-xylose transport via ABC system | H2O [cytosol] + ATP [cytosol] + Xylose [extracellular space] → Phosphate [cytosol] + H+ [cytosol] + ADP [cytosol] + Xylose [cytosol] | several | - | QQR11017_1 or QQR11651_1 or QQR12859_1 | -
rxn05168_c0: nonpolar-amino-acid-transporting ATPase | H2O [cytosol] + ATP [cytosol] + L-Valine [extracellular space] → Phosphate [cytosol] + H+ [cytosol] + ADP [cytosol] + L-Valine [cytosol] | several | 3.6.3.22 | QQR11505_1 or QQR11607_1 | -
rxn05242_c0: L-valine transport in via sodium symport | L-Valine [extracellular space] + Na+ [extracellular space] ⇌ L-Valine [cytosol] + Na+ [cytosol] | several | - | QQR11072_1 or QQR11642_1 | -
rxn05669_c0: L-valine transport in via proton symport | L-Valine [extracellular space] + H+ [extracellular space] ⇌ H+ [cytosol] + L-Valine [cytosol] | several | - | QQR11072_1 or QQR11642_1 | -
rxn05171_c0: nitrate-transporting ATPase | H2O [cytosol] + ATP [cytosol] + Nitrate [extracellular space] → Phosphate [cytosol] + H+ [cytosol] + ADP [cytosol] + Nitrate [cytosol] | several | 3.6.3.26, 7.3.2.e | QQR12091_1 | -
rxn05176_c0: thiosulfate transport via ABC system | H2O [cytosol] + ATP [cytosol] + H2S2O3 [extracellular space] → Phosphate [cytosol] + H+ [cytosol] + ADP [cytosol] + H2S2O3 [cytosol] | several | 3.6.3.25, 7.3.2.d | QQR12859_1 | -
rxn05177_c0: thiamine transport via ABC system | H2O [cytosol] + ATP [cytosol] + Thiamin [extracellular space] → Phosphate [cytosol] + H+ [cytosol] + ADP [cytosol] + Thiamin [cytosol] | several | 7.6.2.p | QQR11151_1 or QQR12541_1 | -
rxn00440_c0: ATP:thiamine diphosphotransferase | ATP + Thiamin → H+ + TPP + AMP | cytosol | 2.7.6.2 | - | -
rxn05181_c0: Glycine betaine transport via ABC system | H2O [cytosol] + ATP [cytosol] + BET [extracellular space] → Phosphate [cytosol] + H+ [cytosol] + ADP [cytosol] + BET [cytosol] | several | 3.A.1.12.- | QQR11426_1 or QQR11585_1 or QQR12870_1 or QQR12871_1 | -
rxn05011_c0: S-adenosyl-L-methionine:N,N-dimethylglycine N-methyltransferase | H+ + S-Adenosyl-homocysteine + BET → S-Adenosyl-L-methionine + Dimethylglycine | cytosol | 2.1.1.-, 2.1.1.157, 2.1.1.161 | - | -
rxn02287_c0: S-Adenosyl-L-methionine:uroporphyrin-III C-methyltransferase | 2 S-Adenosyl-L-methionine + UroporphyrinogenIII ⇌ H+ + 2 S-Adenosyl-homocysteine + Precorrin 2 | cytosol | 2.1.1.107 | - | -
rxn02774_c0: S-Adenosyl-L-methionine:uroporphyrin-III C-methyltransferase | NAD + Precorrin 2 → 2 H+ + NADH + Sirohydrochlorin | cytosol | 1.3.1.76 | - | -
rxn12221_c0: sirohydrochlorin ferrochelatase | Fe2+ + Sirohydrochlorin ⇌ 2 H+ + Siroheme | cytosol | - | - | -
rxn04704_c0: coproporphyrinogen-III:S-adenosyl-L-methionine oxidoreductase(decarboxylating) | 2 S-Adenosyl-L-methionine + CoproporphyrinogenIII → 2 CO2 + 2 L-Methionine + 2 5'-Deoxyadenosine + ProtoporphyrinogenIX | cytosol | 1.3.98.3 | - | -
rxn05615_c0: L-methionine transport out via proton antiport | L-Methionine [cytosol] + H+ [extracellular space] → H+ [cytosol] + L-Methionine [extracellular space] | several | - | - | -
rxn05219_c0: nonpolar-amino-acid-transporting ATPase | H2O [cytosol] + ATP [cytosol] + L-Methionine [extracellular space] → Phosphate [cytosol] + H+ [cytosol] + ADP [cytosol] + L-Methionine [cytosol] | several | 3.6.3.22 | QQR12533_1 or QQR12958_1 | -
rxn09672_c0: L-methionine reversible transport via proton symport | H+ [extracellular space] + L-Methionine [extracellular space] ⇌ H+ [cytosol] + L-Methionine [cytosol] | several | - | - | -
rxn09180_c0: protoporphyrinogen oxidase (anaerobic) | 3 Fumarate + ProtoporphyrinogenIX → 3 Succinate + Protoporphyrin | cytosol | 1.3.3.4 | - | -
rxn05654_c0: Transport of succinate, extracellular | 2 H+ [extracellular space] + Succinate [extracellular space] ⇌ 2 H+ [cytosol] + Succinate [cytosol] | several | 2.A.56.-.- | QQR11344_1 or QQR11634_1 or QQR13118_1 or QQR13134_1 | -
rxn09270_c0: succinate transport out via proton antiport (periplasm) | Succinate [cytosol] + H+ [extracellular space] → H+ [cytosol] + Succinate [extracellular space] | several | - | QQR11344_1 or QQR11634_1 or QQR13118_1 or QQR13134_1 | -
rxn00224_c0: protoheme ferro-lyase (protoporphyrin-forming) | Fe2+ + Protoporphyrin ⇌ 2 H+ + Heme | cytosol | 4.99.1.1 | - | -
rxn09115_c0: heme-transporting ATPase | H2O [cytosol] + ATP [cytosol] + Heme [cytosol] → Phosphate [cytosol] + H+ [cytosol] + ADP [cytosol] + Heme [extracellular space] | several | 3.6.3.41 | QQR11654_1 | -
rxn05148_c0: Heme transport via ABC system | H2O [cytosol] + ATP [cytosol] + Heme [extracellular space] → Phosphate [cytosol] + H+ [cytosol] + ADP [cytosol] + Heme [cytosol] | several | - | QQR11654_1 | -
rxn13822_c0: deoxyadenosine transport | 5'-Deoxyadenosine [cytosol] ⇌ 5'-Deoxyadenosine [extracellular space] | several | - | - | -
rxn12739_c0: dimethylglycine dehydrogenase | H2O + H+ + FAD + Dimethylglycine ⇌ Sarcosine + Formaldehyde + FADH2 | cytosol | 1.5.8.4 | - | -
rxn08461_c0: formaldehyde transport via diffusion (extracellular to periplasm) | Formaldehyde [cytosol] ⇌ Formaldehyde [extracellular space] | several | - | - | -
rxn00430_c0: methanol:NAD+ oxidoreductase | NAD + Methanol ⇌ H+ + NADH + Formaldehyde | cytosol | 1.1.1.244 | - | -
rxn05197_c0: Uracil permease | H+ [extracellular space] + Uracil [extracellular space] ⇌ H+ [cytosol] + Uracil [cytosol] | several | 2.A.40.-.- | QQR12330_1 | -
rxn12368_c0: transport of uracil [extraorganism-cytosol](secondary symport) | H+ [extracellular space] + Uracil [periplasm] ⇌ H+ [cytosol] + Uracil [cytosol] | several | - | QQR12330_1 | -
rxn00720_c0: 5,6-Dihydrouracil:NADP+ oxidoreductase | NADP + Hydrouracil ⇌ H+ + NADPH + Uracil | cytosol | 1.3.1.2 | - | -
rxn05198_c0: Transport of cytidine, extracellular | H+ [extracellular space] + Cytidine [extracellular space] ⇌ H+ [cytosol] + Cytidine [cytosol] | several | - | QQR11017_1 | -
rxn10857_c0: cytidine transport in via sodium symport | Cytidine [extracellular space] + Na+ [extracellular space] ⇌ Cytidine [cytosol] + Na+ [cytosol] | several | - | QQR11017_1 | -
rxn05199_c0: Uridine permease | H+ [extracellular space] + Uridine [extracellular space] ⇌ H+ [cytosol] + Uridine [cytosol] | several | - | QQR11334_1 | -
rxn10895_c0: uridine transport in via sodium symport | Uridine [extracellular space] + Na+ [extracellular space] ⇌ Uridine [cytosol] + Na+ [cytosol] | several | - | QQR11334_1 | -
rxn12460_c0: transport of uridine [extraorganism-cytosol](secondary symport) | H+ [extracellular space] + Uridine [periplasm] ⇌ H+ [cytosol] + Uridine [cytosol] | several | - | QQR11334_1 | -
rxn05202_c0: Xanthine ion-coupled transport | H+ [extracellular space] + XAN [extracellular space] ⇌ H+ [cytosol] + XAN [cytosol] | several | 2.A.40.-.- | - | -
rxn12440_c0: transport of xanthine [extraorganism-cytosol](secondary symport) | H+ [extracellular space] + XAN [periplasm] ⇌ H+ [cytosol] + XAN [cytosol] | several | - | - | -
rxn05204_c0: Guanosine ion-coupled transport | H+ [extracellular space] + Guanosine [extracellular space] ⇌ H+ [cytosol] + Guanosine [cytosol] | several | - | QQR13074_1 | -
rxn12427_c0: transport of guanosine [extraorganism-cytosol](secondary symport) | H+ [extracellular space] + Guanosine [periplasm] ⇌ H+ [cytosol] + Guanosine [cytosol] | several | - | QQR13074_1 | -
rxn05207_c0: Na+/malate symporter | L-Malate [extracellular space] + 2 Na+ [extracellular space] ⇌ L-Malate [cytosol] + 2 Na+ [cytosol] | several | - | QQR11316_1 or QQR11344_1 or QQR11937_1 or QQR13134_1 | -
rxn05605_c0: Maltose permease MAL31 | 2 H+ [extracellular space] + L-Malate [extracellular space] ⇌ 2 H+ [cytosol] + L-Malate [cytosol] | several | 2.A.56.-.- | QQR11316_1 or QQR11344_1 or QQR11937_1 or QQR13134_1 | -
rxn12446_c0: transport of malate [extraorganism-cytosol](secondary symport) TDT family | H+ [extracellular space] + L-Malate [periplasm] ⇌ H+ [cytosol] + L-Malate [cytosol] | several | - | QQR11316_1 or QQR11344_1 or QQR11937_1 or QQR13134_1 | -
rxn05210_c0: phosphate Na+ symporter | Phosphate [extracellular space] + 2 Na+ [extracellular space] ⇌ Phosphate [cytosol] + 2 Na+ [cytosol] | several | - | - | -
rxn05211_c0: Transport of citrate, extracellular | 3 H+ [extracellular space] + Citrate [extracellular space] ⇌ 3 H+ [cytosol] + Citrate [cytosol] | several | 2.A.1.6.- | QQR13385_1 | -
rxn12371_c0: transport of citrate [extraorganism-cytosol](secondary symport) | H+ [extracellular space] + Citrate [periplasm] ⇌ H+ [cytosol] + Citrate [cytosol] | several | - | QQR13385_1 | -
rxn05223_c0: Biotin ABC transporter | H2O [cytosol] + ATP [cytosol] + BIOT [extracellular space] → Phosphate [cytosol] + H+ [cytosol] + ADP [cytosol] + BIOT [cytosol] | several | - | - | -
rxn05224_c0: Riboflavin permease | Riboflavin [extracellular space] ⇌ Riboflavin [cytosol] | several | - | QQR12071_1 | -
rxn05226_c0: D-glucose transport via PEP:Pyr PTS | Phosphoenolpyruvate [cytosol] + D-Glucose [extracellular space] → Pyruvate [cytosol] + D-glucose-6-phosphate [cytosol] | several | - | QQR10846_1 or QQR10851_1 or QQR10936_1 or QQR11669_1 or QQR12139_1 | -
rxn33927_c0: myo-Inositol Synthesis | H2O + D-glucose-6-phosphate → Phosphate + L-Inositol | cytosol | 3.1.3.25 | - | -
rxn05593_c0: Myo-inositol transporter 1 | H+ [extracellular space] + L-Inositol [extracellular space] ⇌ H+ [cytosol] + L-Inositol [cytosol] | several | - | QQR11651_1 | -
rxn08752_c0: Na+/myo-inositol symporter (periplasm) | Na+ [extracellular space] + L-Inositol [extracellular space] ⇌ L-Inositol [cytosol] + Na+ [cytosol] | several | - | QQR11651_1 | -
rxn05306_c0: PHEt6 | H+ [extracellular space] + L-Phenylalanine [extracellular space] ⇌ H+ [cytosol] + L-Phenylalanine [cytosol] | several | 2.A.3.1.- | QQR11843_1 | -
rxn05307_c0: SERt2 | H+ [extracellular space] + L-Serine [extracellular space] ⇌ H+ [cytosol] + L-Serine [cytosol] | several | 2.A.42.-.- | QQR10941_1 | -
rxn09247_c0: L-serine via sodium symport (periplasm) | Na+ [extracellular space] + L-Serine [extracellular space] ⇌ L-Serine [cytosol] + Na+ [cytosol] | several | - | QQR10941_1 | -
rxn09210_c0: Phosphatidylserine syntase (n-C18:0) | L-Serine + CDP-1,2-dioctadecanoylglycerol → 2 H+ + CMP + phosphatidylserine dioctadecanoyl | cytosol | 2.7.8.8 | - | -
rxn09202_c0: Phosphatidylserine decarboxylase (n-C18:0) | 2 H+ + phosphatidylserine dioctadecanoyl → CO2 + phosphatidylethanolamine dioctadecanoyl | cytosol | 4.1.1.65 | - | -
rxn10226_c0: isoheptadecanoyl-CDPdiacylglycerol-serine O-phosphatidyltransferase | L-Serine + CDP-1,2-diisoheptadecanoylglycerol → 2 H+ + CMP + Diisoheptadecanoylphosphatidylserine | cytosol | 2.7.8.8 | - | -
rxn10232_c0: isoheptadecanoyl-phosphatidylserine decarboxylase | 2 H+ + Diisoheptadecanoylphosphatidylserine ⇌ CO2 + Diisoheptadecanoylphosphatidylethanolamine | cytosol | 4.1.1.65 | - | -
rxn10227_c0: anteisoheptadecanoyl-CDPdiacylglycerol-serine O-phosphatidyltransferase | L-Serine + CDP-1,2-dianteisoheptadecanoylglycerol → 2 H+ + CMP + Dianteisoheptadecanoylphosphatidylserine | cytosol | 2.7.8.8 | - | -
rxn10233_c0: anteisoheptadecanoyl-phosphatidylserine decarboxylase | 2 H+ + Dianteisoheptadecanoylphosphatidylserine ⇌ CO2 + Dianteisoheptadecanoylphosphatidylethanolamine | cytosol | 4.1.1.65 | - | -
rxn00424_c0: L-Serine:glyoxylate aminotransferase | L-Serine + Glyoxalate ⇌ Glycine + Hydroxypyruvate | cytosol | 2.6.1.45 | - | -
rxn05582_c0: glycine transport in/out via proton symport | Glycine [extracellular space] + H+ [extracellular space] ⇌ H+ [cytosol] + Glycine [cytosol] | several | 2.A.3.1.- | - | -
rxn08661_c0: glycine transport in via sodium symport (periplasm) | Glycine [extracellular space] + Na+ [extracellular space] ⇌ Glycine [cytosol] + Na+ [cytosol] | several | - | - | -
rxn00599_c0: Succinyl-CoA:glycine C-succinyl-transferase(decarboxylating) | H+ + Glycine + Succinyl-CoA → CO2 + CoA + 5-Aminolevulinate | cytosol | 2.3.1.37 | - | -
rxn00029_c0: 5-aminolevulinate hydro-lyase (adding 5-aminolevulinate and cyclizing; porphobilinogen-forming) | 2 5-Aminolevulinate → 2 H2O + H+ + Porphobilinogen | cytosol | 4.2.1.24 | - | -
rxn00060_c0: porphobilinogen:(4-[2-carboxyethyl]-3-[carboxymethyl]pyrrol-2-yl)methyltransferase (hydrolysing) | H2O + 4 Porphobilinogen → 4 NH3 + Hydroxymethylbilane | cytosol | 2.5.1.61, 4.3.1.8 | - | -
rxn02264_c0: Hydroxymethylbilane hydro-lyase(cyclizing) | Hydroxymethylbilane ⇌ H2O + UroporphyrinogenIII | cytosol | 4.2.1.75 | - | -
rxn02288_c0: Uroporphyrinogen-III carboxy-lyase | 4 H+ + UroporphyrinogenIII → 4 CO2 + CoproporphyrinogenIII | cytosol | 4.1.1.37 | - | -
rxn01011_c0: D-Glycerate:NAD+ 2-oxidoreductase | NAD + Glycerate ⇌ H+ + NADH + Hydroxypyruvate | cytosol | 1.1.1.26 | - | -
rxn00425_c0: serine racemase | L-Serine ⇌ D-Serine | cytosol | 5.1.1.10, 5.1.1.18 | - | -
rxn05649_c0: D-serine transport via proton symport | H+ [extracellular space] + D-Serine [extracellular space] ⇌ H+ [cytosol] + D-Serine [cytosol] | several | 2.A.3.1.- | QQR10941_1 | -
rxn05312_c0: Inorganic phosphate transporter | Phosphate [extracellular space] + 2 H+ [extracellular space] ⇌ Phosphate [cytosol] + 2 H+ [cytosol] | several | 2.A.20.-.- | - | -
rxn05485_c0: N-Acetyl-D-glucosamine transport via PEP:Pyr PTS | Phosphoenolpyruvate [cytosol] + N-Acetyl-D-glucosamine [extracellular space] → Pyruvate [cytosol] + N-Acetyl-D-glucosamine 6-phosphate [cytosol] | several | - | QQR10846_1 | -
rxn05488_c0: acetate reversible transport via proton symport | H+ [extracellular space] + Acetate [extracellular space] ⇌ H+ [cytosol] + Acetate [cytosol] | several | 2.A.1.13.- | QQR11937_1 or QQR13134_1 | -
rxn08062_c0: Na+/Acetate symport (periplasm) | Na+ [extracellular space] + Acetate [extracellular space] ⇌ Acetate [cytosol] + Na+ [cytosol] | several | - | QQR11937_1 or QQR13134_1 | -
rxn05494_c0: D-alanine transport via proton symport | H+ [extracellular space] + D-Alanine [extracellular space] ⇌ H+ [cytosol] + D-Alanine [cytosol] | several | 2.A.3.1.- | QQR10941_1 | -
rxn13660_c0: D-Alanine-Sodium symporter | Na+ [extracellular space] + D-Alanine [extracellular space] ⇌ D-Alanine [cytosol] + Na+ [cytosol] | several | - | QQR10941_1 | -
rxn10191_c0: D-alanine-poly(phosphoribitol) ligase | 45 ATP + 45 D-Alanine + Prenol-45n teichoic acid → 45 PPi + 90 H+ + 45 AMP + Prenol-45n teichoic acid-alanine substituted | cytosol | 6.1.1.13 | - | -
rxn10318_c0: stearoyl-lipoteichoic acid synthesis (n=24), unlinked, D-alanine substituted | 24 ATP + 24 D-Alanine + Stearoyllipoteichoic acid (n=24), linked, unsubstituted → 24 PPi + 48 H+ + 24 AMP + Stearoyllipoteichoic acid (n=24), linked, D-alanine substituted | cytosol | - | - | -